Metabolic pathways - Lynx rufus (bobcat) (part 2 of 14)
KEGG pathway lruf01100
Organism: Lynx rufus (bobcat) (Eukaryotes > Animals > Mammals > Carnivora)
Genes are placed on KEGG's reference pathway by orthology. The organism may not use every step.

[N-glycan precursor biosynthesis (module M00055, complete in this genome)]
5. (GlcNAc)2 (Man)2 (PP-Dol)1 <=> (GlcNAc)2 (Man)3 (PP-Dol)1. GDP-D-mannose + G00004 <=> GDP + G00005 (R06238, EC 2.4.1.257). Catalysed by alpha-1,3/alpha-1,6-mannosyltransferase: ALG2.
6. (GlcNAc)2 (Man)3 (PP-Dol)1 <=> (GlcNAc)2 (Man)4 (PP-Dol)1. G00005 + GDP-D-mannose <=> G10526 + GDP (R06127, EC 2.4.1.131). Catalysed by alpha-1,2-mannosyltransferase: ALG11 (124511832).
7. (GlcNAc)2 (Man)4 (PP-Dol)1 <=> (GlcNAc)2 (Man)5 (PP-Dol)1. G10526 + GDP-D-mannose <=> G00006 + GDP (R06128, EC 2.4.1.131). Catalysed by alpha-1,2-mannosyltransferase: ALG11.
8. (GlcNAc)2 (Man)5 (PP-Dol)1 <=> (GlcNAc)2 (Man)6 (PP-Dol)1. Dolichyl phosphate D-mannose + G00006 <=> Dolichyl phosphate + G10595 (R06258, EC 2.4.1.258). Catalysed by alpha-1,3-mannosyltransferase: ALG3 (124526620).
9. (GlcNAc)2 (Man)6 (PP-Dol)1 <=> (GlcNAc)2 (Man)7 (PP-Dol)1. Dolichyl phosphate D-mannose + G10595 <=> Dolichyl phosphate + G10596 (R06259, EC 2.4.1.259). Catalysed by alpha-1,2-mannosyltransferase: ALG9 (124505557).
10. (GlcNAc)2 (Man)7 (PP-Dol)1 <=> (GlcNAc)2 (Man)8 (PP-Dol)1. Dolichyl phosphate D-mannose + G10596 <=> Dolichyl phosphate + G10597 (R06260, EC 2.4.1.260). Catalysed by alpha-1,6-mannosyltransferase: ALG12 (124501725).
11. (GlcNAc)2 (Man)8 (PP-Dol)1 <=> (GlcNAc)2 (Man)9 (PP-Dol)1. Dolichyl phosphate D-mannose + G10597 <=> Dolichyl phosphate + G00007 (R06261, EC 2.4.1.261). Catalysed by alpha-1,2-mannosyltransferase: ALG9.
12. From the substrate of step 1: Dolichyl phosphate <=> Dolichyl beta-D-glucosyl phosphate. UDP-glucose + Dolichyl phosphate <=> UDP + Dolichyl beta-D-glucosyl phosphate (R01005, EC 2.4.1.117). Catalysed by dolichyl-phosphate beta-glucosyltransferase: ALG5 (124511551).
13. Dolichyl beta-D-glucosyl phosphate + (GlcNAc)2 (Man)9 (PP-Dol)1 <=> (Glc)1 (GlcNAc)2 (Man)9 (PP-Dol)1. Dolichyl D-glucosyl phosphate + G00007 <=> Dolichyl phosphate + G10598 (R06262, EC 2.4.1.267). Catalysed by alpha-1,3-glucosyltransferase: ALG6 (124514895).
14. (Glc)1 (GlcNAc)2 (Man)9 (PP-Dol)1 <=> (Glc)2 (GlcNAc)2 (Man)9 (PP-Dol)1. Dolichyl D-glucosyl phosphate + G10598 <=> Dolichyl phosphate + G10599 (R06263, EC 2.4.1.265). Catalysed by alpha-1,3-glucosyltransferase: ALG8 (124505813).
15. (Glc)2 (GlcNAc)2 (Man)9 (PP-Dol)1 <=> (Glc)3 (GlcNAc)2 (Man)9 (PP-Dol)1. Dolichyl D-glucosyl phosphate + G10599 <=> Dolichyl phosphate + G00008 (R06264, EC 2.4.1.256). Catalysed by alpha-1,2-glucosyltransferase: 124502065.

[Citrate cycle (TCA cycle, Krebs cycle) (module M00009, complete in this genome)]
1. Acetyl-CoA + Oxaloacetate <=> Citrate. Citrate + CoA <=> Acetyl-CoA + H2O + Oxaloacetate (R00351, EC 2.3.3.1). Catalysed by citrate synthase: CS (124501014).
2. Citrate <=> Isocitrate. Citrate <=> cis-Aconitate + H2O (R01325, EC 4.2.1.3). Catalysed by aconitate hydratase: ACO1 (124501229), ACO2 (124501265). Then: Isocitrate <=> cis-Aconitate + H2O (R01900, EC 4.2.1.3). Catalysed by aconitate hydratase: ACO1, ACO2. Alternatively: Citrate <=> Isocitrate (R01324, EC 4.2.1.3). Catalysed by aconitate hydratase: ACO1, ACO2.
3. Isocitrate <=> 2-Oxoglutarate. Isocitrate + NADP+ <=> Oxalosuccinate + NADPH + H+ (R01899, EC 1.1.1.42). Catalysed by isocitrate dehydrogenase: IDH1 (124515930), IDH2 (124517345). Then: Oxalosuccinate <=> 2-Oxoglutarate + CO2 (R00268, EC 1.1.1.42). Catalysed by isocitrate dehydrogenase: IDH1, IDH2. Alternatively: Isocitrate + NADP+ <=> 2-Oxoglutarate + CO2 + NADPH + H+ (R00267, EC 1.1.1.42). Catalysed by isocitrate dehydrogenase: IDH1, IDH2. Alternatively: Isocitrate + NAD+ <=> 2-Oxoglutarate + CO2 + NADH + H+ (R00709, EC 1.1.1.41). Catalysed by isocitrate dehydrogenase (NAD+): IDH3B (124503537), 124505462, IDH3G (124525854), IDH3A (124527854).
4. 2-Oxoglutarate + Enzyme N6-(lipoyl)lysine => [Dihydrolipoyllysine-residue succinyltransferase] S-succinyldihydrolipoyllysine. 2-Oxoglutarate + Thiamin diphosphate <=> 3-Carboxy-1-hydroxypropyl-ThPP + CO2 (R00621, EC 1.2.4.2). Catalysed by 2-oxoglutarate dehydrogenase E1 component: OGDHL (124506678), OGDH (124522952). Then: 3-Carboxy-1-hydroxypropyl-ThPP + Enzyme N6-(lipoyl)lysine <=> [Dihydrolipoyllysine-residue succinyltransferase] S-succinyldihydrolipoyllysine + Thiamin diphosphate (R03316, EC 1.2.4.2). Catalysed by 2-oxoglutarate dehydrogenase E1 component: OGDHL, OGDH. Alternatively: 2-Oxoglutarate + Enzyme N6-(lipoyl)lysine <=> [Dihydrolipoyllysine-residue succinyltransferase] S-succinyldihydrolipoyllysine + CO2 (R01700, EC 1.2.4.2). Catalysed by 2-oxoglutarate dehydrogenase E1 component: OGDHL, OGDH.
5. [Dihydrolipoyllysine-residue succinyltransferase] S-succinyldihydrolipoyllysine => Succinyl-CoA + Enzyme N6-(dihydrolipoyl)lysine. Succinyl-CoA + Enzyme N6-(dihydrolipoyl)lysine <=> CoA + [Dihydrolipoyllysine-residue succinyltransferase] S-succinyldihydrolipoyllysine (R02570, EC 2.3.1.61). Catalysed by 2-oxoglutarate dehydrogenase E2 component (dihydrolipoamide succinyltransferase): DLST (124512641).
6. Enzyme N6-(dihydrolipoyl)lysine <=> Enzyme N6-(lipoyl)lysine. Enzyme N6-(dihydrolipoyl)lysine + NAD+ <=> Enzyme N6-(lipoyl)lysine + NADH + H+ (R07618, EC 1.8.1.4). Catalysed by dihydrolipoyl dehydrogenase: DLD (124524349).
7. Succinyl-CoA <=> Succinate. GTP + Succinate + CoA <=> GDP + Orthophosphate + Succinyl-CoA (R00432, EC 6.2.1.4). Catalysed by succinyl-CoA synthetase alpha subunit: SUCLG1 (124503529); succinyl-CoA synthetase beta subunit: SUCLA2 (124512305), SUCLG2 (124522943). Alternatively: ITP + Succinate + CoA <=> IDP + Orthophosphate + Succinyl-CoA (R00727, EC 6.2.1.4). Catalysed by succinyl-CoA synthetase alpha subunit: SUCLG1; succinyl-CoA synthetase beta subunit: SUCLA2, SUCLG2.
8. Succinate <=> Fumarate. Quinone + Succinate <=> Hydroquinone + Fumarate (R02164, EC 1.3.5.1). Catalysed by succinate dehydrogenase (ubiquinone) flavoprotein subunit: SDHA (124522872); succinate dehydrogenase (ubiquinone) iron-sulfur subunit: SDHB (124514664); succinate dehydrogenase (ubiquinone) cytochrome b560 subunit: SDHC (124521884); succinate dehydrogenase (ubiquinone) membrane anchor subunit: SDHD (124504884).
9. Fumarate <=> (S)-Malate. (S)-Malate <=> Fumarate + H2O (R01082, EC 4.2.1.2). Catalysed by fumarate hydratase, class II: FH (124510262).
10. (S)-Malate <=> Oxaloacetate. (S)-Malate + NAD+ <=> Oxaloacetate + NADH + H+ (R00342, EC 1.1.1.37). Catalysed by malate dehydrogenase: MDH1 (124503709); malate dehydrogenase: MDH2 (124519253).

[Glycolysis (Embden-Meyerhof pathway), glucose => pyruvate (module M00001, complete in this genome)]
1. alpha-D-Glucose <=> alpha-D-Glucose 6-phosphate. ATP + alpha-D-Glucose <=> ADP + alpha-D-Glucose 6-phosphate (R01786, EC 2.7.1.1, 2.7.1.2). Catalysed by hexokinase: HK2 (124503380), HKDC1 (124505861), HK1 (124506865), HK3 (124520100); glucokinase: GCK (124524269). Alternatively: alpha-D-Glucose + ADP <=> alpha-D-Glucose 6-phosphate + AMP (R09085, EC 2.7.1.147). Catalysed by ADP-dependent glucokinase: ADPGK (124508422).
2. alpha-D-Glucose 6-phosphate <=> D-Fructose 6-phosphate (R13199, EC 5.3.1.9). Catalysed by glucose-6-phosphate isomerase: GPI (124511256).
3. D-Fructose 6-phosphate <=> D-Fructose 1,6-bisphosphate. ATP + D-Fructose 6-phosphate <=> ADP + D-Fructose 1,6-bisphosphate (R00756, EC 2.7.1.11). Catalysed by 6-phosphofructokinase 1: PFKM (124501338), PFKP (124502465), PFKL (124526236).
4. D-Fructose 1,6-bisphosphate <=> Glycerone phosphate + D-Glyceraldehyde 3-phosphate (R01068, EC 4.1.2.13). Catalysed by fructose-bisphosphate aldolase, class I: ALDOB (124502441), ALDOC (124513039), ALDOA (124517737).
5. Glycerone phosphate <=> D-Glyceraldehyde 3-phosphate. D-Glyceraldehyde 3-phosphate <=> Glycerone phosphate (R01015, EC 5.3.1.1). Catalysed by triosephosphate isomerase (TIM): TPI1 (124501668).
6. D-Glyceraldehyde 3-phosphate <=> 3-Phospho-D-glyceroyl phosphate. D-Glyceraldehyde 3-phosphate + Orthophosphate + NAD+ <=> 3-Phospho-D-glyceroyl phosphate + NADH + H+ (R01061, EC 1.2.1.12). Catalysed by glyceraldehyde 3-phosphate dehydrogenase (phosphorylating): GAPDH (124501586), 124512036, 124526662; glyceraldehyde-3-phosphate dehydrogenase (phosphorylating), spermatogenic: GAPDHS (124511226).
7. 3-Phospho-D-glyceroyl phosphate <=> 3-Phospho-D-glycerate. ATP + 3-Phospho-D-glycerate <=> ADP + 3-Phospho-D-glyceroyl phosphate (R01512, EC 2.7.2.3). Catalysed by phosphoglycerate kinase: PGK1 (124509551), PGK2 (124527984).
8. 3-Phospho-D-glycerate <=> 2-Phospho-D-glycerate. 2-Phospho-D-glycerate <=> 3-Phospho-D-glycerate (R01518, EC 5.4.2.11). Catalysed by 2,3-bisphosphoglycerate-dependent phosphoglycerate mutase: PGAM1 (124507030), PGAM2 (124523676); bisphosphoglycerate/phosphoglycerate mutase: BPGM (124524429).
9. 2-Phospho-D-glycerate <=> Phosphoenolpyruvate. 2-Phospho-D-glycerate <=> Phosphoenolpyruvate + H2O (R00658, EC 4.2.1.11). Catalysed by enolase 1/2/3: ENO2 (124501669), ENO1 (124515429), ENO3 (124519715); enolase 4: ENO4 (124506750).
10. Phosphoenolpyruvate <=> Pyruvate. ATP + Pyruvate <=> ADP + Phosphoenolpyruvate (R00200, EC 2.7.1.40). Catalysed by pyruvate kinase: PKM (124508427); pyruvate kinase isozymes R/L: PKLR (124521891).

[O-glycan biosynthesis, mannose type (core M3) (module M00872, complete in this genome)]
1. Dolichyl phosphate D-mannose + [Protein]-L-serine <=> (Man)1 (Ser/Thr)1. Dolichyl phosphate D-mannose + [Protein]-L-serine <=> Dolichyl phosphate + G13027 (R07620, EC 2.4.1.109). Catalysed by dolichyl-phosphate-mannose-protein mannosyltransferase: POMT2 (124512612).
2. (Man)1 (Ser/Thr)1 <=> (GlcNAc)1 (Man)1 (Ser/Thr)1. UDP-N-acetyl-D-glucosamine + G13027 <=> UDP + G13087 (R11407, EC 2.4.1.312). Catalysed by protein O-mannose beta-1,4-N-acetylglucosaminyltransferase: POMGNT2 (124526663).
3. (GlcNAc)1 (Man)1 (Ser/Thr)1 <=> O-mannose core M3. G13087 + UDP-N-acetyl-D-galactosamine <=> O-mannose core M3 + UDP (R12292, EC 2.4.1.313). Catalysed by beta-1,3-N-acetylgalactosaminyltransferase 2: B3GALNT2 (124518623).
4. O-mannose core M3 <=> Phospho-core M3. O-mannose core M3 + ATP <=> Phospho-core M3 + ADP (R12293, EC 2.7.1.183). Catalysed by glycoprotein-mannosyl O6-kinase: POMK (124520839).
5. New starting compound: CTP + D-Ribitol 5-phosphate <=> CDP-ribitol. CTP + D-Ribitol 5-phosphate <=> Diphosphate + CDP-ribitol (R02921, EC 2.7.7.40). Catalysed by D-ribitol-5-phosphate cytidylyltransferase: CRPPA (124524548).
6. CDP-ribitol + Phospho-core M3 <=> (GalNAc)1 (GlcNAc)1 (Man)1 (Rib-ol)1 (P)2 (Ser/Thr)1. Phospho-core M3 + CDP-ribitol <=> G13093 + CMP (R12294, EC 2.7.8.-). Catalysed by fukutin: FKTN (124502673).
7. (GalNAc)1 (GlcNAc)1 (Man)1 (Rib-ol)1 (P)2 (Ser/Thr)1 <=> (GalNAc)1 (GlcNAc)1 (Man)1 (Rib-ol)2 (P)3 (Ser/Thr)1. G13093 + CDP-ribitol <=> G13094 + CMP (R12295, EC 2.7.8.-). Catalysed by fukutin-related protein: FKRP (124510991).
8. (GalNAc)1 (GlcNAc)1 (Man)1 (Rib-ol)2 (P)3 (Ser/Thr)1 <=> (GalNAc)1 (GlcNAc)1 (Man)1 (Rib-ol)2 (Xyl)1 (P)3 (Ser/Thr)1. UDP-D-xylose + G13094 <=> UDP + G13095 (R12244, EC 2.4.2.61). Catalysed by alpha-dystroglycan beta1,4-xylosyltransferase: RXYLT1 (124502540).
9. (GalNAc)1 (GlcNAc)1 (Man)1 (Rib-ol)2 (Xyl)1 (P)3 (Ser/Thr)1 <=> (GalNAc)1 (GlcA)1 (GlcNAc)1 (Man)1 (Rib-ol)2 (Xyl)1 (P)3 (Ser/Thr)1. G13095 + UDP-D-glucuronate <=> G13096 + UDP (R12296, EC 2.4.1.-). Catalysed by beta-1,4-glucuronyltransferase 1: B4GAT1 (124505171).
10. (GalNAc)1 (GlcA)1 (GlcNAc)1 (Man)1 (Rib-ol)2 (Xyl)1 (P)3 (Ser/Thr)1 <=> (GalNAc)1 (GlcA)1 (GlcNAc)1 (Man)1 (Rib-ol)2 (Xyl)2 (P)3 (Ser/Thr)1. G13096 + UDP-D-xylose <=> G13097 + UDP (R12297, EC 2.4.2.-). Catalysed by glycosyltransferase-like protein LARGE: LARGE1 (124502204), LARGE2 (124504909).
11. (GalNAc)1 (GlcA)1 (GlcNAc)1 (Man)1 (Rib-ol)2 (Xyl)2 (P)3 (Ser/Thr)1 <=> (GalNAc)1 (GlcA)2 (GlcNAc)1 (Man)1 (Rib-ol)2 (Xyl)2 (P)3 (Ser/Thr)1. G13097 + UDP-D-glucuronate <=> G13098 + UDP (R12298, EC 2.4.1.-). Catalysed by glycosyltransferase-like protein LARGE: LARGE1, LARGE2.

[De novo purine biosynthesis, PRPP + glutamine => IMP (module M00048, complete in this genome)]
1. 5-Phospho-alpha-D-ribose 1-diphosphate + L-Glutamine <=> 5-Phosphoribosylamine. 5-Phosphoribosylamine + Diphosphate + L-Glutamate <=> L-Glutamine + 5-Phospho-alpha-D-ribose 1-diphosphate + H2O (R01072, EC 2.4.2.14). Catalysed by amidophosphoribosyltransferase: PPAT (124520512).
2. 5-Phosphoribosylamine <=> 5'-Phosphoribosylglycinamide. ATP + 5-Phosphoribosylamine + Glycine <=> ADP + Orthophosphate + 5'-Phosphoribosylglycinamide (R04144, EC 6.3.4.13). Catalysed by phosphoribosylamine--glycine ligase / phosphoribosylglycinamide formyltransferase / phosphoribosylformylglycinamidine cyclo-ligase: GART (124526344).
3. 5'-Phosphoribosylglycinamide <=> 5'-Phosphoribosyl-N-formylglycinamide. 10-Formyltetrahydrofolate + 5'-Phosphoribosylglycinamide <=> Tetrahydrofolate + 5'-Phosphoribosyl-N-formylglycinamide (R04325, EC 2.1.2.2). Catalysed by phosphoribosylamine--glycine ligase / phosphoribosylglycinamide formyltransferase / phosphoribosylformylglycinamidine cyclo-ligase: GART.
4. 5'-Phosphoribosyl-N-formylglycinamide <=> 2-(Formamido)-N1-(5'-phosphoribosyl)acetamidine. ATP + 5'-Phosphoribosyl-N-formylglycinamide + L-Glutamine + H2O <=> ADP + Orthophosphate + 2-(Formamido)-N1-(5'-phosphoribosyl)acetamidine + L-Glutamate (R04463, EC 6.3.5.3). Catalysed by phosphoribosylformylglycinamidine synthase: PFAS (124519572).
5. 2-(Formamido)-N1-(5'-phosphoribosyl)acetamidine <=> Aminoimidazole ribotide. ATP + 2-(Formamido)-N1-(5'-phosphoribosyl)acetamidine <=> ADP + Orthophosphate + Aminoimidazole ribotide (R04208, EC 6.3.3.1). Catalysed by phosphoribosylamine--glycine ligase / phosphoribosylglycinamide formyltransferase / phosphoribosylformylglycinamidine cyclo-ligase: GART.
6. Aminoimidazole ribotide <=> 5-Carboxyamino-1-(5-phospho-D-ribosyl)imidazole. Reaction R07404. No gene is listed for this step.
7. 5-Carboxyamino-1-(5-phospho-D-ribosyl)imidazole <=> 1-(5-Phospho-D-ribosyl)-5-amino-4-imidazolecarboxylate. Reaction R07405. No gene is listed for this step.
  Alternative to steps 6-7: Aminoimidazole ribotide <=> 1-(5-Phospho-D-ribosyl)-5-amino-4-imidazolecarboxylate. 1-(5-Phospho-D-ribosyl)-5-amino-4-imidazolecarboxylate <=> Aminoimidazole ribotide + CO2 (R04209, EC 4.1.1.21). Catalysed by phosphoribosylaminoimidazole carboxylase / phosphoribosylaminoimidazole-succinocarboxamide synthase: PAICS (124520511).
8. 1-(5-Phospho-D-ribosyl)-5-amino-4-imidazolecarboxylate <=> 1-(5'-Phosphoribosyl)-5-amino-4-(N-succinocarboxamide)-imidazole. ATP + 1-(5-Phospho-D-ribosyl)-5-amino-4-imidazolecarboxylate + L-Aspartate <=> ADP + Orthophosphate + 1-(5'-Phosphoribosyl)-5-amino-4-(N-succinocarboxamide)-imidazole (R04591, EC 6.3.2.6). Catalysed by phosphoribosylaminoimidazole carboxylase / phosphoribosylaminoimidazole-succinocarboxamide synthase: PAICS.
9. 1-(5'-Phosphoribosyl)-5-amino-4-(N-succinocarboxamide)-imidazole <=> 1-(5'-Phosphoribosyl)-5-amino-4-imidazolecarboxamide. 1-(5'-Phosphoribosyl)-5-amino-4-(N-succinocarboxamide)-imidazole <=> Fumarate + 1-(5'-Phosphoribosyl)-5-amino-4-imidazolecarboxamide (R04559, EC 4.3.2.2). Catalysed by adenylosuccinate lyase: ADSL (124501616).
10. 1-(5'-Phosphoribosyl)-5-amino-4-imidazolecarboxamide <=> 1-(5'-Phosphoribosyl)-5-formamido-4-imidazolecarboxamide. 10-Formyltetrahydrofolate + 1-(5'-Phosphoribosyl)-5-amino-4-imidazolecarboxamide <=> Tetrahydrofolate + 1-(5'-Phosphoribosyl)-5-formamido-4-imidazolecarboxamide (R04560, EC 2.1.2.3). Catalysed by phosphoribosylaminoimidazolecarboxamide formyltransferase / IMP cyclohydrolase: ATIC (124515833).
11. 1-(5'-Phosphoribosyl)-5-formamido-4-imidazolecarboxamide <=> IMP. IMP + H2O <=> 1-(5'-Phosphoribosyl)-5-formamido-4-imidazolecarboxamide (R01127, EC 3.5.4.10). Catalysed by phosphoribosylaminoimidazolecarboxamide formyltransferase / IMP cyclohydrolase: ATIC.

[Lysine degradation, lysine => saccharopine => acetoacetyl-CoA (module M00032, complete in this genome)]
1. L-Lysine <=> N6-(L-1,3-Dicarboxypropyl)-L-lysine. N6-(L-1,3-Dicarboxypropyl)-L-lysine + NADP+ + H2O <=> L-Lysine + 2-Oxoglutarate + NADPH + H+ (R00716, EC 1.5.1.8). Catalysed by alpha-aminoadipic semialdehyde synthase: AASS (124523798).
2. N6-(L-1,3-Dicarboxypropyl)-L-lysine <=> L-2-Aminoadipate 6-semialdehyde. N6-(L-1,3-Dicarboxypropyl)-L-lysine + NAD+ + H2O <=> L-Glutamate + L-2-Aminoadipate 6-semialdehyde + NADH + H+ (R02313, EC 1.5.1.9). Catalysed by alpha-aminoadipic semialdehyde synthase: AASS.
3. L-2-Aminoadipate 6-semialdehyde <=> L-2-Aminoadipate. L-2-Aminoadipate 6-semialdehyde + NAD+ + H2O <=> L-2-Aminoadipate + NADH + H+ (R03102, EC 1.2.1.31). Catalysed by aldehyde dehydrogenase family 7 member A1: ALDH7A1 (124515272). Alternatively: L-2-Aminoadipate 6-semialdehyde + NADP+ + H2O <=> L-2-Aminoadipate + NADPH + H+ (R03103, EC 1.2.1.31). Catalysed by aldehyde dehydrogenase family 7 member A1: ALDH7A1.
4. L-2-Aminoadipate <=> 2-Oxoadipate. L-2-Aminoadipate + 2-Oxoglutarate <=> 2-Oxoadipate + L-Glutamate (R01939, EC 2.6.1.39). Catalysed by kynurenine/2-aminoadipate aminotransferase: AADAT (124520078).
5. 2-Oxoadipate + Enzyme N6-(lipoyl)lysine => [Dihydrolipoyllysine-residue succinyltransferase] S-glutaryldihydrolipoyllysine. 2-Oxoadipate + Enzyme N6-(lipoyl)lysine <=> [Dihydrolipoyllysine-residue succinyltransferase] S-glutaryldihydrolipoyllysine + CO2 (R01940, EC 1.2.4.-). Catalysed by 2-oxoadipate dehydrogenase E1 component: DHTKD1 (124501743). Alternatively: 2-Oxoadipate + Thiamin diphosphate <=> 4-Carboxy-1-hydroxybutyryl-ThPP + CO2 (R13166, EC 1.2.4.-). Catalysed by 2-oxoadipate dehydrogenase E1 component: DHTKD1. Then: 4-Carboxy-1-hydroxybutyryl-ThPP + Enzyme N6-(lipoyl)lysine <=> [Dihydrolipoyllysine-residue succinyltransferase] S-glutaryldihydrolipoyllysine + Thiamin diphosphate (R13167, EC 1.2.4.-). Catalysed by 2-oxoadipate dehydrogenase E1 component: DHTKD1.
6. [Dihydrolipoyllysine-residue succinyltransferase] S-glutaryldihydrolipoyllysine => Glutaryl-CoA. Glutaryl-CoA + Enzyme N6-(dihydrolipoyl)lysine <=> CoA + [Dihydrolipoyllysine-residue succinyltransferase] S-glutaryldihydrolipoyllysine (R02571, EC 2.3.1.61). Catalysed by 2-oxoglutarate dehydrogenase E2 component (dihydrolipoamide succinyltransferase): DLST.
  Alternative to steps 5-6: 2-Oxoadipate <=> Glutaryl-CoA. 2-Oxoadipate + CoA + NAD+ <=> Glutaryl-CoA + CO2 + NADH + H+ (R01933, EC 1.2.1.-). Catalysed by dihydrolipoyl dehydrogenase: DLD; 2-oxoglutarate dehydrogenase E2 component (dihydrolipoamide succinyltransferase): DLST; 2-oxoadipate dehydrogenase E1 component: DHTKD1.
7. New starting compound: Enzyme N6-(dihydrolipoyl)lysine <=> Enzyme N6-(lipoyl)lysine. Reaction R07618 (DLD), as in step 6 of module M00009.
8. From the product of step 6: Glutaryl-CoA <=> Crotonoyl-CoA. Glutaryl-CoA + Electron-transferring flavoprotein <=> Crotonoyl-CoA + Reduced electron-transferring flavoprotein + CO2 (R02488, EC 1.3.8.6). Catalysed by glutaryl-CoA dehydrogenase: GCDH (124523714).
9. Crotonoyl-CoA <=> (S)-3-Hydroxybutanoyl-CoA. Reaction R03026 (ECHS1, EHHADH, HADHA), as in step 26 of module M00087.
10. (S)-3-Hydroxybutanoyl-CoA <=> Acetoacetyl-CoA. Reaction R01975 (HADH, EHHADH), as in step 27 of module M00087.

[Methionine salvage pathway (module M00034, complete in this genome)]
1. L-Methionine <=> S-Adenosyl-L-methionine. Orthophosphate + Diphosphate + S-Adenosyl-L-methionine <=> ATP + L-Methionine + H2O (R00177, EC 2.5.1.6). Catalysed by S-adenosylmethionine synthetase: MAT2A (124503020), MAT1A (124506813), MAT2B (124520486).
2. S-Adenosyl-L-methionine <=> S-Adenosylmethioninamine. S-Adenosyl-L-methionine + H+ <=> S-Adenosylmethioninamine + CO2 (R00178, EC 4.1.1.50). Catalysed by S-adenosylmethionine decarboxylase: 124515768, AMD1 (124528242).
3. S-Adenosylmethioninamine <=> 5'-Methylthioadenosine. S-Adenosylmethioninamine + Putrescine <=> 5'-Methylthioadenosine + Spermidine (R01920, EC 2.5.1.16). Catalysed by spermidine synthase: SRM (124516173).
4. 5'-Methylthioadenosine <=> 5-Methylthio-D-ribose. Reaction R01401. No gene is listed for this step.
5. 5-Methylthio-D-ribose <=> S-Methyl-5-thio-D-ribose 1-phosphate. Reaction R04143. No gene is listed for this step.
  Alternative to steps 4-5: 5'-Methylthioadenosine <=> S-Methyl-5-thio-D-ribose 1-phosphate. 5'-Methylthioadenosine + Orthophosphate <=> Adenine + S-Methyl-5-thio-D-ribose 1-phosphate (R01402, EC 2.4.2.28). Catalysed by 5'-methylthioadenosine phosphorylase: MTAP (124501059); purine-nucleoside/S-methyl-5'-thioadenosine phosphorylase / adenosine deaminase: LACC1 (124512522).
6. S-Methyl-5-thio-D-ribose 1-phosphate <=> S-Methyl-5-thio-D-ribulose 1-phosphate (R04420, EC 5.3.1.23). Catalysed by methylthioribose-1-phosphate isomerase: MRI1 (124524513).
7. S-Methyl-5-thio-D-ribulose 1-phosphate <=> 2,3-Diketo-5-methylthiopentyl-1-phosphate. S-Methyl-5-thio-D-ribulose 1-phosphate <=> 2,3-Diketo-5-methylthiopentyl-1-phosphate + H2O (R07392, EC 4.2.1.109). Catalysed by methylthioribulose-1-phosphate dehydratase: APIP (124506280).
8. 2,3-Diketo-5-methylthiopentyl-1-phosphate <=> 2-Hydroxy-3-keto-5-methylthiopentenyl-1-phosphate. Reaction R07393. No gene is listed for this step.
9. 2-Hydroxy-3-keto-5-methylthiopentenyl-1-phosphate <=> 1,2-Dihydroxy-5-(methylthio)pent-1-en-3-one. Reaction R07394. No gene is listed for this step.
  Alternative to steps 8-9: 2,3-Diketo-5-methylthiopentyl-1-phosphate <=> 1,2-Dihydroxy-5-(methylthio)pent-1-en-3-one. 2,3-Diketo-5-methylthiopentyl-1-phosphate + H2O <=> 1,2-Dihydroxy-5-(methylthio)pent-1-en-3-one + Orthophosphate (R07395, EC 3.1.3.77). Catalysed by enolase-phosphatase E1: ENOPH1 (124520131).
10. 1,2-Dihydroxy-5-(methylthio)pent-1-en-3-one <=> 4-Methylthio-2-oxobutanoic acid. 1,2-Dihydroxy-5-(methylthio)pent-1-en-3-one + Oxygen <=> 4-Methylthio-2-oxobutanoic acid + Formate (R07364, EC 1.13.11.54). Catalysed by 1,2-dihydroxy-3-keto-5-methylthiopentene dioxygenase: ADI1 (124503802).
11. 4-Methylthio-2-oxobutanoic acid <=> L-Methionine. 4-Methylthio-2-oxobutanoic acid + L-Glutamate <=> L-Methionine + 2-Oxoglutarate (R07396, EC 2.6.1.5). Catalysed by tyrosine aminotransferase: TAT (124511945).

[Leucine degradation, leucine => acetoacetate + acetyl-CoA (module M00036, complete in this genome)]
1. L-Leucine <=> 4-Methyl-2-oxopentanoate. L-Leucine + 2-Oxoglutarate <=> 4-Methyl-2-oxopentanoate + L-Glutamate (R01090, EC 2.6.1.42). Catalysed by branched-chain amino acid aminotransferase: BCAT1 (124501664), BCAT2 (124510934).
2. 4-Methyl-2-oxopentanoate + Enzyme N6-(lipoyl)lysine => [Dihydrolipoyllysine-residue (2-methylpropanoyl)transferase] S-(3-methylbutanoyl)dihydrolipoyllysine. 4-Methyl-2-oxopentanoate + Thiamin diphosphate <=> 3-Methyl-1-hydroxybutyl-ThPP + CO2 (R07601, EC 1.2.4.4). Catalysed by 2-oxoisovalerate dehydrogenase E1 component subunit alpha: BCKDHA (124511091); 2-oxoisovalerate dehydrogenase E1 component subunit beta: BCKDHB (124528823). Then: 3-Methyl-1-hydroxybutyl-ThPP + Enzyme N6-(lipoyl)lysine <=> [Dihydrolipoyllysine-residue (2-methylpropanoyl)transferase] S-(3-methylbutanoyl)dihydrolipoyllysine + Thiamin diphosphate (R07602, EC 1.2.4.4). Catalysed by 2-oxoisovalerate dehydrogenase E1 component subunit alpha: BCKDHA; 2-oxoisovalerate dehydrogenase E1 component subunit beta: BCKDHB.
3. [Dihydrolipoyllysine-residue (2-methylpropanoyl)transferase] S-(3-methylbutanoyl)dihydrolipoyllysine <=> 3-Methylbutanoyl-CoA + Enzyme N6-(dihydrolipoyl)lysine. 3-Methylbutanoyl-CoA + Enzyme N6-(dihydrolipoyl)lysine <=> CoA + [Dihydrolipoyllysine-residue (2-methylpropanoyl)transferase] S-(3-methylbutanoyl)dihydrolipoyllysine (R04097, EC 2.3.1.168). Catalysed by 2-oxoisovalerate dehydrogenase E2 component (dihydrolipoyl transacylase): DBT (124515437).
4. Enzyme N6-(dihydrolipoyl)lysine <=> Enzyme N6-(lipoyl)lysine. Reaction R07618 (DLD), as in step 6 of module M00009.
5. From the product of step 3: 3-Methylbutanoyl-CoA <=> 3-Methylcrotonyl-CoA. 3-Methylbutanoyl-CoA + FAD <=> 3-Methylcrotonyl-CoA + FADH2 (R04095, EC 1.3.8.4, 1.3.8.7). Catalysed by acyl-CoA dehydrogenase: ACADM; isovaleryl-CoA dehydrogenase: IVD (124508709).
6. 3-Methylcrotonyl-CoA <=> 3-Methylglutaconyl-CoA. ATP + 3-Methylcrotonyl-CoA + HCO3- <=> ADP + Orthophosphate + 3-Methylglutaconyl-CoA (R04138, EC 6.4.1.4). Catalysed by 3-methylcrotonyl-CoA carboxylase alpha subunit: MCCC1 (124526285); 3-methylcrotonyl-CoA carboxylase beta subunit: MCCC2 (124518014).
7. 3-Methylglutaconyl-CoA <=> (S)-3-Hydroxy-3-methylglutaryl-CoA. (S)-3-Hydroxy-3-methylglutaryl-CoA <=> 3-Methylglutaconyl-CoA + H2O (R02085, EC 4.2.1.18). Catalysed by methylglutaconyl-CoA hydratase: AUH (124527793).
8. (S)-3-Hydroxy-3-methylglutaryl-CoA <=> Acetoacetate. (S)-3-Hydroxy-3-methylglutaryl-CoA <=> Acetyl-CoA + Acetoacetate (R01360, EC 4.1.3.4). Catalysed by hydroxymethylglutaryl-CoA lyase: HMGCL (124515481), HMGCLL1 (124529312).

[GPI-anchor biosynthesis, core oligosaccharide (module M00065, complete in this genome)]
1. 1-Phosphatidyl-D-myo-inositol <=> (GlcNAc)1 (Ino-P)1. UDP-N-acetyl-D-glucosamine + 1-Phosphatidyl-D-myo-inositol <=> UDP + G00143 (R05916, EC 2.4.1.198). Catalysed by phosphatidylinositol N-acetylglucosaminyltransferase subunit A: PIGA (124509364); phosphatidylinositol N-acetylglucosaminyltransferase subunit H: PIGH (124512100); phosphatidylinositol N-acetylglucosaminyltransferase subunit C: PIGC (124510459); phosphatidylinositol N-acetylglucosaminyltransferase subunit Q: PIGQ (124525548); phosphatidylinositol N-acetylglucosaminyltransferase subunit P: PIGP (124526261); dolichol phosphate-mannose biosynthesis regulatory protein: DPM2 (124504629); phosphatidylinositol N-acetylglucosaminyltransferase subunit Y: PIGY (124520292).
2. (GlcNAc)1 (Ino-P)1 <=> (GlcN)1 (Ino-P)1. G00143 + H2O <=> G00144 + Acetate (R05917, EC 3.5.1.89). Catalysed by N-acetylglucosaminylphosphatidylinositol deacetylase: PIGL (124519592).
3. (GlcN)1 (Ino-P)1 <=> (GlcN)1 (Ino(acyl)-P)1. G00144 + Palmitoyl-CoA <=> G00145 + CoA (R05918, EC 2.3.-.-). Catalysed by glucosaminylphosphatidylinositol acyltransferase: PIGW (124513134).
4. (GlcN)1 (Ino(acyl)-P)1 <=> (GlcN)1 (Ino(acyl)-P)1 (Man)1. Dolichyl phosphate D-mannose + G00145 <=> Dolichyl phosphate + G00146 (R05919, EC 2.4.1.-). Catalysed by GPI mannosyltransferase 1 subunit M: PIGM (124521785); GPI mannosyltransferase 1 subunit X: PIGX (124527210).
5. (GlcN)1 (Ino(acyl)-P)1 (Man)1 <=> (GlcN)1 (Ino(acyl)-P)1 (Man)2. G00146 + Dolichyl phosphate D-mannose <=> G13128 + Dolichyl phosphate (R12350, EC 2.4.1.-). Catalysed by GPI mannosyltransferase 2: PIGV (124515511).
6. (GlcN)1 (Ino(acyl)-P)1 (Man)2 <=> (GlcN)1 (Ino(acyl)-P)1 (Man)2 (EtN)1 (P)1. G13128 + Phosphatidylethanolamine <=> G00148 + 1,2-Diacyl-sn-glycerol (R12351, EC 2.7.-.-). Catalysed by GPI ethanolamine phosphate transferase 1: PIGN (124517125).
7. (GlcN)1 (Ino(acyl)-P)1 (Man)2 (EtN)1 (P)1 <=> (GlcN)1 (Ino(acyl)-P)1 (Man)3 (EtN)1 (P)1. Dolichyl phosphate D-mannose + G00148 <=> Dolichyl phosphate + G00149 (R05922, EC 2.4.1.-). Catalysed by GPI mannosyltransferase 3: PIGB (124508570).
8. (GlcN)1 (Ino(acyl)-P)1 (Man)3 (EtN)1 (P)1 <=> (GlcN)1 (Ino(acyl)-P)1 (Man)3 (EtN)2 (P)2. Phosphatidylethanolamine + G00149 <=> 1,2-Diacyl-sn-glycerol + G13044 (R08107, EC 2.7.-.-). Catalysed by GPI ethanolamine phosphate transferase 2/3 subunit F: PIGF (124503054); GPI ethanolamine phosphate transferase 3 subunit O: PIGO (124501582).
9. (GlcN)1 (Ino(acyl)-P)1 (Man)3 (EtN)2 (P)2 <=> (GlcN)1 (Ino(acyl)-P)1 (Man)3 (EtN)3 (P)3. Phosphatidylethanolamine + G13044 <=> 1,2-Diacyl-sn-glycerol + G13152 (R12702, EC 2.7.-.-). Catalysed by GPI ethanolamine phosphate transferase 2/3 subunit F: PIGF; ethanolamine phosphate transferase 2 subunit G: PIGG (124522628).

[Gluconeogenesis, oxaloacetate => fructose-6P (module M00003, complete in this genome)]
1. Oxaloacetate <=> Phosphoenolpyruvate. GTP + Oxaloacetate <=> GDP + Phosphoenolpyruvate + CO2 (R00431, EC 4.1.1.32). Catalysed by phosphoenolpyruvate carboxykinase (GTP): PCK1 (124504096), PCK2 (124508838). Alternatively: ITP + Oxaloacetate <=> IDP + Phosphoenolpyruvate + CO2 (R00726, EC 4.1.1.32). Catalysed by phosphoenolpyruvate carboxykinase (GTP): PCK1, PCK2.
2. Phosphoenolpyruvate <=> 2-Phospho-D-glycerate. Reaction R00658 (ENO2, ENO1, ENO3, ENO4), as in step 9 of module M00001.
3. 2-Phospho-D-glycerate <=> 3-Phospho-D-glycerate. Reaction R01518 (PGAM1, PGAM2, BPGM), as in step 8 of module M00001.
4. 3-Phospho-D-glycerate <=> 3-Phospho-D-glyceroyl phosphate. Reaction R01512 (PGK1, PGK2), as in step 7 of module M00001.
5. 3-Phospho-D-glyceroyl phosphate <=> D-Glyceraldehyde 3-phosphate. Reaction R01061 (GAPDH, 124512036, 124526662, GAPDHS), as in step 6 of module M00001.
6. D-Glyceraldehyde 3-phosphate <=> Glycerone phosphate. Reaction R01015 (TPI1), as in step 5 of module M00001.
7. Glycerone phosphate + D-Glyceraldehyde 3-phosphate <=> D-Fructose 1,6-bisphosphate. Reaction R01068 (ALDOB, ALDOC, ALDOA), as in step 4 of module M00001.
